Path2Models BMID000000140811: Glycine, serine and threonine metabolism
Organism: Ehrlichia ruminantium (strain Welgevonden)
9 reactions and 7 genes.
The model assigns no subsystems; reactions are grouped by the KEGG pathway of their KEGG reaction, so a group may be only a fragment of its pathway. Arrows are two-way because the pipeline did not curate directions.

- 3-phospho-D-glycerate <=> 2-phospho-D-glycerate in the intracellular. 2-Phospho-D-glycerate 2,3-phosphomutase (EC 5.4.2.1, 5.4.2.4), encoded by gpmI.
- ATP + L-aspartate(1-) <=> 4-phosphonato-L-aspartic acid(2-) + ADP in the intracellular. ATP:L-aspartate 4-phosphotransferase (EC 2.7.2.4), encoded by ERUM_RS04180.
- H(+) + 4-phosphonato-L-aspartic acid(2-) + NADPH <=> L-aspartate 4-semialdehyde + NADP(+) + phosphate in the intracellular. L-Aspartate-4-semialdehyde:NADP+ oxidoreductase (phosphorylating) (EC 1.2.1.11), encoded by ERUM_RS00030.
- H(+) + NADH(2-) + lipoylprotein <=> dihydrolipoylprotein + NAD(+) in the intracellular. dihydrolipoylprotein:NAD+ oxidoreductase (EC 1.8.1.4), encoded by lpdA or lpdA.
- NH4(+) + dihydrolipoylprotein + (6R)-5,10-methylenetetrahydrofolate <=> (6S)-5,6,7,8-tetrahydrofolate + S(8)-aminomethyldihydrolipoylprotein in the intracellular. S-aminomethyldihydrolipoylprotein:(6S)-tetrahydrofolate aminomethyltransferase (ammonia-forming) (EC 2.1.2.10), encoded by glyA.
- (6R)-5,10-methylenetetrahydrofolate + H2O + glycine <=> L-serine + (6S)-5,6,7,8-tetrahydrofolate in the intracellular. 5,10-Methylenetetrahydrofolate:glycine hydroxymethyltransferase (EC 2.1.2.1), encoded by glyA.
- H(+) + CMP + 3-sn-phosphatidyl-L-serine <=> a CDP-diacylglycerol + L-serine in the intracellular. CDP-diacylglycerol:L-serine 3-phosphatidyltransferase (EC 2.7.8.8), encoded by ERUM_RS01720.
- L-serine + glyoxylate <=> glycine + 3-hydroxypyruvate in the intracellular. L-Serine:glyoxylate aminotransferase (EC 2.6.1.45), encoded by glyA.
- H(+) + glycine + succinyl-CoA(5-) <=> CoA + CO(2) + 5-aminolevulinate in the intracellular. succinyl-CoA:glycine C-succinyltransferase (decarboxylating) (EC 2.3.1.37), encoded by hemA.

Genes: gpmI, ERUM_RS04180, glyA, ERUM_RS00030, hemA, lpdA, ERUM_RS01720